One subsystem of Clostridium_innocuum_HFG2 (aitorres2/Analysis-of-Metabolic-Interactions-in-a-Synthetic-Consortium-Including-Butyrogenic-Gut-Microbes), a genome-scale metabolic model of [Clostridium] innocuum: 18 reactions and 3 genes.

1. pyruvate:thiamin diphosphate acetaldehydetransferase (decarboxylating), EC 2.2.1.6, 4.1.3.18
   H+ + Pyruvate + TPP → CO2 + 2-Hydroxyethyl-ThPP  (cytosol)
   Genes: contig_36_21759_20104 or contig_43_142343_140631

2. Ethanol:NAD+ oxidoreductase, EC 1.1.1.1
   NAD + Ethanol ⇌ H+ + NADH + Acetaldehyde  (cytosol)
   Genes: contig_46_54014_52830

3. Glycerol:NAD+ oxidoreductase, EC 1.1.1.1
   NAD + Glycerol ⇌ H+ + NADH + D-Glyceraldehyde  (cytosol)
   Genes: contig_46_54014_52830

4. Retinol:NAD+ oxidoreductase, EC 1.1.1.1
   NAD + Retinol ⇌ H+ + NADH + Retinal  (cytosol)
   Genes: contig_46_54014_52830

5. Propane-1,3-diol:NAD+ 1-oxidoreductase, EC 1.1.1.1
   H+ + NADH + Propanal ⇌ NAD + Optal  (cytosol)
   Genes: contig_46_54014_52830

6. Phenylethylalcohol:NAD+ oxidoreductase, EC 1.1.1.1
   NAD + 2-phenylethanol ⇌ H+ + NADH + alpha-Tolualdehyde  (cytosol)
   Genes: contig_46_54014_52830

7. 4-Hydroxyphenylethanol:NAD+ oxidoreductase, EC 1.1.1.1
   NAD + Tyrosol ⇌ H+ + NADH + 4-Hydroxyphenylacetaldehyde  (cytosol)
   Genes: contig_46_54014_52830

8. rxn03282, EC 1.1.1.1
   NAD + 5beta-Cholestane-3alpha,7alpha,26-triol ⇌ H+ + NADH + 3alpha,7alpha-Dihydroxy-5beta-cholestan-26-al  (cytosol)
   Genes: contig_46_54014_52830

9. 3,4-Dihydroxyphenylethyleneglycol:NAD+ oxidoreductase, EC 1.1.1.1
   NAD + 3,4-Dihydroxyphenylethyleneglycol ⇌ H+ + NADH + 3,4-Dihydroxymandelaldehyde  (cytosol)
   Genes: contig_46_54014_52830

10. 3-Methylbutanol:NAD(P) oxidoreductase, EC 1.1.1.1
   NAD + Isoamyl alcohol ⇌ H+ + NADH + 3-Methylbutanal  (cytosol)
   Genes: contig_46_54014_52830

11. 1-hydroxymethylnaphthalene:NAD+ oxidoreductase, EC 1.1.1.1
   NAD + 1-Naphthalenemethanol ⇌ H+ + NADH + 1-Naphthaldehyde  (cytosol)
   Genes: contig_46_54014_52830

12. (2-naphthyl)methanol:NAD+ oxidoreductase, EC 1.1.1.1
   NAD + (2-Naphthyl)methanol ⇌ H+ + NADH + 2-Naphthaldehyde  (cytosol)
   Genes: contig_46_54014_52830

13. Trichloroethanol:NAD+ oxidoreductase, EC 1.1.1.1
   H+ + NADH + Chloral hydrate → H2O + NAD + Trichloroethanol  (cytosol)
   Genes: contig_46_54014_52830

14. alcophosphamide:NAD+ oxidoreductase, EC 1.1.1.1
   H+ + NADH + Aldophosphamide ⇌ NAD + Alcophosphamide  (cytosol)
   Genes: contig_46_54014_52830

15. 2-phenyl-1,3-propanediol monocarbamate:NAD+ oxidoreductase, EC 1.1.1.1
   NAD + 2-Phenyl-1,3-propanediol monocarbamate ⇌ H+ + NADH + 3-Carbamoyl-2-phenylpropionaldehyde  (cytosol)
   Genes: contig_46_54014_52830

16. 4-hydroxy-5-phenyltetrahydro-1,3-oxazin-2-one:NAD+ oxidoreductase, EC 1.1.1.1
   NAD + 4-Hydroxy-5-phenyltetrahydro-1,3-oxazin-2-one ⇌ H+ + NADH + 5-Phenyl-1,3-oxazinane-2,4-dione  (cytosol)
   Genes: contig_46_54014_52830

17. trans-3-Chloro-2-propene-1-ol:NAD+ oxidoreductase, EC 1.1.1.1
   NAD + trans-3-Chloro-2-propene-1-ol ⇌ H+ + NADH + 3-Chloroallyl aldehyde  (cytosol)
   Genes: contig_46_54014_52830

18. cis-3-Chloro-2-propene-1-ol:NAD+ oxidoreductase, EC 1.1.1.1
   NAD + cis-3-Chloro-2-propene-1-ol ⇌ H+ + NADH + cis-3-Chloroallyl aldehyde  (cytosol)
   Genes: contig_46_54014_52830

Genes: contig_36_21759_20104, contig_43_142343_140631, contig_46_54014_52830

Subsystem: pyruvate fermentation to ethanol II